Terpenoid backbone biosynthesis in an organism or community that the file does not name
Subsystem of JX_bin_36_pep (JianfengLiu1/Biohydrogen_GEMs_iMeta), a genome-scale metabolic model of an organism or community that the file does not name. It holds 3 reactions and 2 genes.
The model file names no subsystems; reactions are grouped by the subsystem or pathway that their identifiers have in BiGG, VMH, KEGG or MetaCyc, so a group may be only a fragment of its pathway.

reaction | equation | compartment | EC | gene rule | PMID
MECDPDH4E | 2-C-methyl-D-erythritol 2,4-cyclodiphosphate + Reduced ferredoxin + H+ <=> Oxidized ferredoxin + 1-hydroxy-2-methyl-2-(E)-butenyl 4-diphosphate + H2O | cytosol | - | JX_bin_36_GM001083 | -
DMPPS_syn: 1-hydroxy-2-methyl-2-(E)-butenyl 4-diphosphate reductase (dmpp) | 1-hydroxy-2-methyl-2-(E)-butenyl 4-diphosphate + H+ + NADPH => Dimethylallyl diphosphate + H2O + NADP+ | cytosol | 1.17.1.2 | JX_bin_36_GM001797 | -
IPDPS_syn: 1-hydroxy-2-methyl-2-(E)-butenyl 4-diphosphate reductase (ipdp) | 1-hydroxy-2-methyl-2-(E)-butenyl 4-diphosphate + H+ + NADPH => H2O + Isopentenyl diphosphate + NADP+ | cytosol | 1.17.1.2 | JX_bin_36_GM001797 | -

Genes: JX_bin_36_GM001797, JX_bin_36_GM001083